One subsystem of MJR8396C (wtscott31/megasphaera-mjr8396c-gem), a genome-scale metabolic model of an organism or community that the file does not name: 24 reactions and 16 genes.

reaction | equation | compartment | EC | gene rule | PMID
(S)-malate:NAD+ oxidoreductase (decarboxylating) | NAD + L-Malate => CO2 + Pyruvate + NADH | cytosol | 1.1.1.38 | KQ958201_1_15 or KQ958206_1_14 | -
ATP:pyruvate,water phosphotransferase | H2O + Pyruvate + ATP => Phosphate + 3 H+ + AMP + Phosphoenolpyruvate | cytosol | 2.7.9.2 | KQ958179_1_26 | -
ATP:oxaloacetate carboxy-lyase (transphosphorylating;phosphoenolpyruvate-forming) | ATP + Oxaloacetate <=> CO2 + ADP + Phosphoenolpyruvate | cytosol | 4.1.1.49 | - | -
2-phospho-D-glycerate hydro-lyase (phosphoenolpyruvate-forming) | 2-Phospho-D-glycerate <=> H2O + Phosphoenolpyruvate | cytosol | 4.2.1.11 | KQ958147_1_1 | -
(S)-Malate:NADP+ oxidoreductase(oxaloacetate-decarboxylating) | NADP + L-Malate => CO2 + Pyruvate + NADPH | cytosol | 1.1.1.40 | KQ958206_1_14 | -
(S)-malate:NAD+ oxidoreductase | NAD + L-Malate <=> H+ + NADH + Oxaloacetate | cytosol | 1.1.1.37 | - | -
oxaloacetate carboxy-lyase (pyruvate-forming) | H+ + Oxaloacetate => CO2 + Pyruvate | cytosol | 1.1.1.38 | KQ958155_1_11 or KQ958176_1_71 or KQ958179_1_11 or KQ958201_1_15 or KQ958206_1_14 | -
D-Fructose-1,6-bisphosphate 1-phosphohydrolase | H2O + D-fructose-1,6-bisphosphate => Phosphate + D-fructose-6-phosphate | cytosol | 3.1.3.11 | KQ958162_1_16 or KQ958209_1_9 | -
D-glucose-6-phosphate aldose-ketose-isomerase | D-glucose-6-phosphate <=> D-fructose-6-phosphate | cytosol | 5.3.1.9 | KQ958166_1_30 | -
beta-D-Glucose 6-phosphate ketol-isomerase | beta-D-Glucose 6-phosphate <=> D-fructose-6-phosphate | cytosol | 5.3.1.9 | KQ958166_1_30 | -
D-fructose-1,6-bisphosphate D-glyceraldehyde-3-phosphate-lyase (glycerone-phosphate-forming) | D-fructose-1,6-bisphosphate <=> Glyceraldehyde3-phosphate + Glycerone-phosphate | cytosol | 4.1.2.13 | KQ958176_1_44 or KQ958195_1_7 | -
D-glyceraldehyde-3-phosphate aldose-ketose-isomerase | Glyceraldehyde3-phosphate <=> Glycerone-phosphate | cytosol | 5.3.1.1 | KQ958144_1_66 | -
Sedoheptulose 1,7-bisphosphate D-glyceraldehyde-3-phosphate-lyase | Sedoheptulose 1,7-bisphosphate <=> Glycerone-phosphate + D-Erythrose4-phosphate | cytosol | 4.1.2.13 | KQ958176_1_44 or KQ958195_1_7 | -
D-Fructose 1-phosphate D-glyceraldehyde-3-phosphate-lyase | D-fructose-1-phosphate <=> Glycerone-phosphate + D-Glyceraldehyde | cytosol | 4.1.2.13 | KQ958176_1_44 or KQ958195_1_7 | -
beta-D-fructose-1,6-bisphosphate D-glyceraldehyde-3-phosphate-lyase (glycerone-phosphate-forming) | 1,6-di-O-phosphonato-beta-D-fructofuranose <=> Glyceraldehyde3-phosphate + Glycerone-phosphate | cytosol | 4.1.2.13 | KQ958176_1_44 or KQ958195_1_7 | -
D-Glyceraldehyde-3-phosphate:NAD+ oxidoreductase(phosphorylating) | Phosphate + NAD + Glyceraldehyde3-phosphate <=> H+ + NADH + 1,3-Bisphospho-D-glycerate | cytosol | 1.2.1.12 | KQ958144_1_62 | -
ATP:3-phospho-D-glycerate 1-phosphotransferase | ATP + 3-Phosphoglycerate <=> ADP + 1,3-Bisphospho-D-glycerate | cytosol | 2.7.2.3 | KQ958144_1_65 | -
2-Phospho-D-glycerate 2,3-phosphomutase | 2-Phospho-D-glycerate <=> 3-Phosphoglycerate | cytosol | 5.4.2.12 | KQ958144_1_63 | -
alpha-D-Glucose 6-phosphate ketol-isomerase | D-glucose-6-phosphate <=> beta-D-Glucose 6-phosphate | cytosol | 5.3.1.9 | KQ958166_1_30 | -
3-(3,5-Diiodo-4-hydroxyphenyl)lactate:NAD+ oxidoreductase | NAD + 3-(3,5-Diiodo-4-hydroxyphenyl)lactate <=> H+ + NADH + 3,5-Diiodo-4-hydroxyphenylpyruvate | cytosol | 1.1.1.37 | - | -
3-Phospho-D-erythronate hydro-lyase | 3-Phospho-D-erythronate <=> H2O + Phosphoenol-4-deoxy-3-tetrulosonate | cytosol | 4.2.1.11 | KQ958147_1_1 | -
alpha-D-Glucose 6-phosphate ketol-isomerase | 6-O-phosphonato-alpha-D-glucopyranose <=> 6-O-phosphonato-beta-D-fructofuranose | cytosol | 5.3.1.9 | KQ958166_1_30 | -
beta-D-Fructose 1,6-bisphosphate 1-phosphohydrolase | H2O + 1,6-di-O-phosphonato-beta-D-fructofuranose => Phosphate + 6-O-phosphonato-beta-D-fructofuranose | cytosol | 3.1.3.11 | KQ958162_1_16 or KQ958209_1_9 | -
Fructose-bisphosphatase | H2O + 1,6-di-O-phosphonato-beta-D-fructofuranose => Phosphate + D-fructose-6-phosphate | cytosol | 3.1.3.11 | KQ958162_1_16 or KQ958209_1_9 | -

Genes: KQ958179_1_26, KQ958201_1_15, KQ958206_1_14, KQ958155_1_11, KQ958176_1_71, KQ958179_1_11, KQ958147_1_1, KQ958162_1_16, KQ958209_1_9, KQ958166_1_30, KQ958144_1_66, KQ958144_1_62, KQ958176_1_44, KQ958195_1_7, KQ958144_1_65, KQ958144_1_63

Subsystem: gluconeogenesis I